AGORA2 Escherichia coli N1: Urea cycle
Organism: Escherichia coli N1
8 reactions and 17 genes.

- Acetyl-CoA + L-glutamate -> N-acetyl-L-glutamate(2-) + CoA + H+ in the cytosol. N-acetylglutamate synthase (EC 2.3.1.1), encoded by 1005567.3.2951_1.peg.
- N(2)-acetyl-L-ornithine + H2O <-> Acetate + Ornithine in the cytosol. Acetylornithine deacetylase, reversible (EC 3.5.1.14, 3.5.1.16), encoded by 1005567.3.1379.peg or 1005567.3.1756_10.peg or 1005567.3.2794_14.peg or 1005567.3.3501.peg.
- L-arginine + Glycine <-> guanidinoacetic acid + Ornithine in the cytosol. Glycine Amidinotransferase, Cytosolic (EC 2.1.4.1), encoded by ECN1_RS03170 or WP_001003711.1 or ECN1_RS18255 or ECN1_RS10290 or ECN1_RS01140.
- Carbamoyl phosphate + Ornithine <-> L-citrulline + H+ + phosphate in the cytosol. ornithine carbamoyltransferase (EC 2.1.3.3), encoded by 1005567.3.4431_21.peg.
- H+ + Ornithine -> CO2 + Putrescine in the cytosol. Ornithine Decarboxylase (EC 4.1.1.17), encoded by (WP_000839775.1 or ECN1_RS07890) or (ECN1_RS08470 or WP_001120711.1).
- S-Adenosylmethioninamine + Putrescine -> 5-Methylthioadenosine + H+ + Spermidine in the cytosol. Spermidine Synthase (EC 2.5.1.16), encoded by ECN1_RS21425.
- 2-acetamido-5-oxopentanoate + NADP+ + phosphate <-> N-acetyl-L-gamma-glutamyl phosphate(3-) + H+ + NADPH in the cytosol. N-acetyl-g-glutamyl-phosphate reductase (EC 1.2.1.38), encoded by 1005567.3.4119_5.peg.
- L-Glutamate 5-semialdehyde -> 1-Pyrroline-5-carboxylate + H2O + H+ in the cytosol. L-Glutamate 5-Semialdehyde Dehydratase (Spontaneous), no gene assigned.